PlantCoreMetabolism v2.0.0 (cropsinsilico/tissue-specific-FBA-models): GDP-mannosebiosynthesisII
Organism: an organism or community that the file does not name
4 reactions.

reaction | equation | compartment | EC | gene rule | PMID
2.7.7.13_RXN_c: 2.7.7.13-RXN:Mannose-1-phosphate guanylyltransferase | MANNOSE-1P + 0.35 aGTP + 0.65 GTP + H+ -> GDP-MANNOSE + 0.35 aPPI + 0.65 PPi | cytoplasm | 2.7.7.13 | - | -
PGLUCISOM_RXN_c: PGLUCISOM-RXN:Glucose-6-phosphate isomerase | GLC-6-P <-> FRUCTOSE-6P | cytoplasm | 5.3.1.9 | - | -
MANNPISOM_RXN_c: MANNPISOM-RXN:Mannose-6-phosphate isomerase | FRUCTOSE-6P <-> MANNOSE-6P | cytoplasm | 5.3.1.8 | - | -
PGLUCISOM_RXN_p: PGLUCISOM-RXN:Glucose-6-phosphate isomerase | GLC-6-P <-> FRUCTOSE-6P | plastid | 5.3.1.9 | - | -